One subsystem of GCF_000154205.1_ASM15420v1_genomic (zimmmermann-kogadeeva-group/GEMsembler), a genome-scale metabolic model of an organism or community that the file does not name: 7 reactions and 4 genes.

reaction | equation | compartment | EC | gene rule | PMID
S-(5-deoxy-D-ribos-5-yl)-L-homocysteine homocysteine-lyase | H2O + S-Ribosylhomocysteine <-> Homocysteine + D-Ribose | cytosol | 4.4.1.21, 3.13.1.2 | NZ_DS362248.1_318042_317560 | -
5-Methyltetrahydropteroyltri-L-glutamate:L-homocysteine S-methyltransferase | Homocysteine + 5-Methyltetrahydropteroyltri-L-glutamate -> L-Methionine + Tetrahydropteroyltri-L-glutamate | cytosol | 2.1.1.14 | - | -
ATP:L-methionine S-adenosyltransferase | H2O + ATP + L-Methionine -> H+ + Phosphate + PPi + S-Adenosyl-L-methionine | cytosol | 2.5.1.6, 2.4.2.13 | NZ_DS362235.1_58791_60080 | -
5-methyltetrahydropteroyltri-L-glutamate:L-selenohomocysteine Se-methyltransferase | 5-Methyltetrahydropteroyltri-L-glutamate + Selenohomocysteine <-> Tetrahydropteroyltri-L-glutamate + Selenomethionine | cytosol | 2.1.1.13 | NZ_DS362249.1_401501_399708 | -
ATP:L-selenomethione S-adenosyltransferase | H2O + ATP + Selenomethionine -> H+ + Phosphate + PPi + Se-Adenosylselenomethionine | cytosol | 2.5.1.6, 2.4.2.13 | NZ_DS362235.1_58791_60080 | -
S-ribosylhomocysteine lyase | S-Ribosylhomocysteine <-> Homocysteine + 4-5-dihydroxy-2-3-pentanedione | cytosol | 4.4.1.21, 3.13.1.2 | NZ_DS362248.1_318042_317560 | -
Methylthioadenosine methylthioribohydrolase | H2O + 5-Methylthioadenosine <-> Adenine + 5-Methylthio-D-ribose | cytosol | 3.2.2.9, 3.2.2.16 | NZ_DS362240.1_175009_175575 | -

Genes: NZ_DS362235.1_58791_60080, NZ_DS362248.1_318042_317560, NZ_DS362240.1_175009_175575, NZ_DS362249.1_401501_399708

Subsystem: PWY-6151-GS